KBase model GCF_000325665.1: Citrate cycle (TCA cycle)
Organism: Brachyspira pilosicoli P43/6/78
6 reactions and 5 genes.
The model file names no subsystems; reactions are grouped by the subsystem or pathway that their identifiers have in BiGG, VMH, KEGG or MetaCyc, so a group may be only a fragment of its pathway.

1. (S)-malate hydro-lyase (fumarate-forming) (rxn00799_c0), EC 4.2.1.2
   L-Malate ⇌ H2O + Fumarate  (cytosol)
   Genes: BPP43_RS08170 and BPP43_RS08165

2. Isocitrate:NADP+ oxidoreductase (decarboxylating) (rxn01387_c0), EC 1.1.1.42
   NADP + Isocitrate ⇌ NADPH + H+ + Oxalosuccinate  (cytosol)
   Genes: BPP43_RS01140

3. oxalosuccinate carboxy-lyase (2-oxoglutarate-forming) (rxn00199_c0), EC 1.1.1.42, 4.1.1.-
   H+ + Oxalosuccinate → CO2 + 2-Oxoglutarate  (cytosol)
   Genes: BPP43_RS01140

4. isocitrate hydro-lyase (cis-aconitate-forming) (rxn01388_c0), EC 4.2.1.3
   Isocitrate ⇌ H2O + cis-Aconitate  (cytosol)
   Genes: BPP43_RS01135

5. citrate hydro-lyase (cis-aconitate-forming) (rxn00974_c0), EC 4.2.1.3, 4.2.1.4
   Citrate ⇌ H2O + cis-Aconitate  (cytosol)
   Genes: BPP43_RS01135

6. acetyl-CoA:oxaloacetate C-acetyltransferase (thioester-hydrolysing) (rxn00256_c0), EC 2.3.3.1, 2.3.3.16, 2.3.3.3
   H2O + Acetyl-CoA + Oxaloacetate → CoA + H+ + Citrate  (cytosol)
   Genes: BPP43_RS01145